glycogen biosynthesis III (from alpha-maltose 1-phosphate) in an organism or community that the file does not name
Subsystem of filtered-Reactions.tbl (DriesClose/Validation-PaRMMoSaHN), a genome-scale metabolic model of an organism or community that the file does not name. It holds 5 reactions and 2 genes.

1. alpha-D-Glucose 1-phosphate 1,6-phosphomutase, EC 5.4.2.2, 2.7.5.1
   Glucose-1-phosphate <-> D-glucose-6-phosphate  (cytosol)
   Genes: BCPNCO_02660
   KEGG R08639; MetaNetX MNXR102548

2. D-Ribose 1,5-phosphomutase, EC 5.4.2.7, 2.7.5.6
   Ribose 1-phosphate <-> ribose-5-phosphate  (cytosol)
   Genes: BCPNCO_02660 or BCPNCO_10615
   MetaNetX MNXR106810

3. alpha-D-Hexose 1-phosphate 1,6-phosphomutase, EC 5.4.2.2, 2.7.5.1
   alpha-D-Hexose 1-phosphate <-> alpha-D-Hexose 6-phosphate  (cytosol)
   Genes: BCPNCO_02660
   KEGG R03319; MetaNetX MNXR108091

4. alpha-D-glucose 1,6-phosphomutase, EC 5.4.2.2, 2.7.5.1
   Glucose-1-phosphate <-> beta-D-Glucose 6-phosphate  (cytosol)
   Genes: BCPNCO_02660

5. D-Ribose 1,5-phosphomutase, EC 5.4.2.7, 2.7.5.6
   Ribose 1-phosphate <-> alpha-D-Ribose 5-phosphate  (cytosol)
   Genes: BCPNCO_02660 or BCPNCO_10615

Genes: BCPNCO_02660, BCPNCO_10615